Pathway: Metabolic pathways - Pyrus x bretschneideri (Chinese white pear) (part 2 of 13)
KEGG pathway pxb01100
Organism: Pyrus x bretschneideri (Chinese white pear) (Eukaryotes > Plants > Eudicots > Rose family)
The steps and any description are KEGG's general ones. This genome's genes are matched to them by orthology.

[Tocopherol/tocotorienol biosynthesis, homogentisate + phytyl/geranylgeranyl-PP => tocopherol/tocotorienol (module M00112, complete in this genome)]
Step 9: 6-Geranylgeranyl-2,3-dimethylbenzene-1,4-diol <=> gamma-Tocotrienol. gamma-Tocotrienol <=> 6-Geranylgeranyl-2,3-dimethylbenzene-1,4-diol (R10624, EC 5.5.1.24). Catalysed by tocopherol cyclase: 103937837, 103957110, 103957461.
Step 10: gamma-Tocotrienol <=> alpha-Tocotrienol. S-Adenosyl-L-methionine + gamma-Tocotrienol <=> S-Adenosyl-L-homocysteine + alpha-Tocotrienol (R10491, EC 2.1.1.95). Catalysed by tocopherol O-methyltransferase: 103942764, 103944307, 103955170.
Step 11: From the product of step 7: 6-Geranylgeranyl-2-methylbenzene-1,4-diol <=> delta-Tocotrienol. delta-Tocotrienol <=> 6-Geranylgeranyl-2-methylbenzene-1,4-diol (R10623, EC 5.5.1.24). Catalysed by tocopherol cyclase: 103937837, 103957110, 103957461.
Step 12: delta-Tocotrienol <=> beta-Tocotrienol. S-Adenosyl-L-methionine + delta-Tocotrienol <=> S-Adenosyl-L-homocysteine + beta-Tocotrienol (R10492, EC 2.1.1.95). Catalysed by tocopherol O-methyltransferase: 103942764, 103944307, 103955170.

[Tetrahydrofolate biosynthesis, GTP => THF (module M00126, complete in this genome)]
Step 1: GTP <=> Formamidopyrimidine nucleoside triphosphate. GTP + H2O <=> Formamidopyrimidine nucleoside triphosphate (R00428, EC 3.5.4.16). Catalysed by GTP cyclohydrolase IA: 103940014, 103961398.
Step 2: Formamidopyrimidine nucleoside triphosphate <=> 2,5-Diaminopyrimidine nucleoside triphosphate. Formamidopyrimidine nucleoside triphosphate + H2O <=> 2,5-Diaminopyrimidine nucleoside triphosphate + Formate (R05046, EC 3.5.4.16). Catalysed by GTP cyclohydrolase IA: 103940014, 103961398.
Step 3: 2,5-Diaminopyrimidine nucleoside triphosphate <=> 2,5-Diamino-6-(5'-triphosphoryl-3',4'-trihydroxy-2'-oxopentyl)-amino-4-oxopyrimidine (R05048, EC 3.5.4.16). Catalysed by GTP cyclohydrolase IA: 103940014, 103961398.
Step 4: 2,5-Diamino-6-(5'-triphosphoryl-3',4'-trihydroxy-2'-oxopentyl)-amino-4-oxopyrimidine <=> 7,8-Dihydroneopterin 3'-triphosphate. 7,8-Dihydroneopterin 3'-triphosphate + H2O <=> 2,5-Diamino-6-(5'-triphosphoryl-3',4'-trihydroxy-2'-oxopentyl)-amino-4-oxopyrimidine (R04639, EC 3.5.4.16). Catalysed by GTP cyclohydrolase IA: 103940014, 103961398.
Step 5: 7,8-Dihydroneopterin 3'-triphosphate <=> Dihydroneopterin phosphate. Reaction R04638. No gene is listed for this step.
Step 6: Dihydroneopterin phosphate <=> 7,8-Dihydroneopterin. Reaction R04621. No gene is listed for this step.
Alternative to steps 5-6: 7,8-Dihydroneopterin 3'-triphosphate <=> 7,8-Dihydroneopterin. 7,8-Dihydroneopterin 3'-triphosphate + 3 H2O <=> 7,8-Dihydroneopterin + 3 Orthophosphate (R04620, EC 3.1.3.1). Catalysed by alkaline phosphatase D: 103942043.
Step 7: 7,8-Dihydroneopterin <=> 6-(Hydroxymethyl)-7,8-dihydropterin. 7,8-Dihydroneopterin <=> Glycolaldehyde + 6-(Hydroxymethyl)-7,8-dihydropterin (R03504, EC 4.1.2.25). Catalysed by 7,8-dihydroneopterin aldolase/epimerase/oxygenase: 103940383, 103952727.
Step 8: 6-(Hydroxymethyl)-7,8-dihydropterin <=> 6-Hydroxymethyl-7,8-dihydropterin diphosphate. ATP + 6-(Hydroxymethyl)-7,8-dihydropterin <=> AMP + 6-Hydroxymethyl-7,8-dihydropterin diphosphate (R03503, EC 2.7.6.3). Catalysed by 2-amino-4-hydroxy-6-hydroxymethyldihydropteridine diphosphokinase / dihydropteroate synthase: 103941643, 103941646.
Step 9: From the product of step 7: 6-(Hydroxymethyl)-7,8-dihydropterin <=> Dihydropteroate. 6-(Hydroxymethyl)-7,8-dihydropterin + 4-Aminobenzoate <=> Dihydropteroate + H2O (R03066, EC 2.5.1.15). Catalysed by 2-amino-4-hydroxy-6-hydroxymethyldihydropteridine diphosphokinase / dihydropteroate synthase: 103941643, 103941646.
Step 10: From the product of step 8: 6-Hydroxymethyl-7,8-dihydropterin diphosphate <=> Dihydropteroate. 6-Hydroxymethyl-7,8-dihydropterin diphosphate + 4-Aminobenzoate <=> Diphosphate + Dihydropteroate (R03067, EC 2.5.1.15). Catalysed by 2-amino-4-hydroxy-6-hydroxymethyldihydropteridine diphosphokinase / dihydropteroate synthase: 103941643, 103941646.
Step 11: Dihydropteroate <=> Dihydrofolate. ATP + Dihydropteroate + L-Glutamate <=> ADP + Orthophosphate + Dihydrofolate (R02237, EC 6.3.2.12, 6.3.2.17). Catalysed by folylpolyglutamate synthase: 103935896, 103942842; dihydrofolate synthase: 103948060, 103958166.
Step 12: Dihydrofolate <=> Tetrahydrofolate. Tetrahydrofolate + NAD+ <=> Dihydrofolate + NADH + H+ (R00936, EC 1.5.1.3). Catalysed by dihydrofolate reductase / thymidylate synthase: 103967122. Alternatively: Tetrahydrofolate + NADP+ <=> Dihydrofolate + NADPH + H+ (R00939, EC 1.5.1.3). Catalysed by dihydrofolate reductase / thymidylate synthase: 103967122.

[Valine/isoleucine biosynthesis, pyruvate => valine / 2-oxobutanoate => isoleucine (module M00019, complete in this genome)]
Step 1: Pyruvate <=> (S)-2-Acetolactate. (S)-2-Acetolactate + CO2 <=> 2 Pyruvate (R00226, EC 2.2.1.6). Catalysed by acetolactate synthase I/II/III large subunit: 103951139, 103962479; acetolactate synthase I/III small subunit: 103943128, 103944232, 103956032.
Step 2: (S)-2-Acetolactate <=> 3-Hydroxy-3-methyl-2-oxobutanoic acid (R05071, EC 1.1.1.86). Catalysed by ketol-acid reductoisomerase: 103945422, 103945433, 103947921.
Step 3: 3-Hydroxy-3-methyl-2-oxobutanoic acid => (R)-2,3-Dihydroxy-3-methylbutanoate. (R)-2,3-Dihydroxy-3-methylbutanoate + NADP+ <=> 3-Hydroxy-3-methyl-2-oxobutanoic acid + NADPH + H+ (R04440, EC 1.1.1.86). Catalysed by ketol-acid reductoisomerase: 103945422, 103945433, 103947921.
Alternative to steps 2-3: (S)-2-Acetolactate => (R)-2,3-Dihydroxy-3-methylbutanoate. (R)-2,3-Dihydroxy-3-methylbutanoate + NADP+ <=> (S)-2-Acetolactate + NADPH + H+ (R04439, EC 1.1.1.86). Catalysed by ketol-acid reductoisomerase: 103945422, 103945433, 103947921.
Step 4: (R)-2,3-Dihydroxy-3-methylbutanoate <=> 3-Methyl-2-oxobutanoic acid. (R)-2,3-Dihydroxy-3-methylbutanoate <=> 3-Methyl-2-oxobutanoic acid + H2O (R04441, EC 4.2.1.9). Catalysed by dihydroxy-acid dehydratase: 103965059.
Step 5: 3-Methyl-2-oxobutanoic acid <=> L-Valine. L-Valine + 2-Oxoglutarate <=> 3-Methyl-2-oxobutanoic acid + L-Glutamate (R01214, EC 2.6.1.42). Catalysed by branched-chain amino acid aminotransferase: 103929662, 103931259, 103934180, 103934193, 103934343, 103938255, 103951662, 103951671, 103967066, 103967076, 103967077.
Step 6: New starting compound: 2-Oxobutanoate <=> (S)-2-Aceto-2-hydroxybutanoate. Pyruvate + 2-Oxobutanoate <=> (S)-2-Aceto-2-hydroxybutanoate + CO2 (R08648, EC 2.2.1.6). Catalysed by acetolactate synthase I/II/III large subunit: 103951139, 103962479; acetolactate synthase I/III small subunit: 103943128, 103944232, 103956032.
Step 7: (S)-2-Aceto-2-hydroxybutanoate <=> (R)-3-Hydroxy-3-methyl-2-oxopentanoate (R05069, EC 1.1.1.86). Catalysed by ketol-acid reductoisomerase: 103945422, 103945433, 103947921.
Step 8: (R)-3-Hydroxy-3-methyl-2-oxopentanoate => (R)-2,3-Dihydroxy-3-methylpentanoate. (R)-2,3-Dihydroxy-3-methylpentanoate + NADP+ <=> (R)-3-Hydroxy-3-methyl-2-oxopentanoate + NADPH + H+ (R05068, EC 1.1.1.86). Catalysed by ketol-acid reductoisomerase: 103945422, 103945433, 103947921.
Step 9: (R)-2,3-Dihydroxy-3-methylpentanoate <=> (S)-3-Methyl-2-oxopentanoic acid. (R)-2,3-Dihydroxy-3-methylpentanoate <=> (S)-3-Methyl-2-oxopentanoic acid + H2O (R05070, EC 4.2.1.9). Catalysed by dihydroxy-acid dehydratase: 103965059.
Step 10: (S)-3-Methyl-2-oxopentanoic acid <=> L-Isoleucine. L-Isoleucine + 2-Oxoglutarate <=> (S)-3-Methyl-2-oxopentanoic acid + L-Glutamate (R02199, EC 2.6.1.42). Catalysed by branched-chain amino acid aminotransferase: 103929662, 103931259, 103934180, 103934193, 103934343, 103938255, 103951662, 103951671, 103967066, 103967076, 103967077.

[Lycopene biosynthesis, geranylgeranyl-PP => lycopene (module M00097, complete in this genome)]
Step 1: Geranylgeranyl diphosphate <=> Prephytoene diphosphate. 2 Geranylgeranyl diphosphate <=> Diphosphate + Prephytoene diphosphate (R02065, EC 2.5.1.32). Catalysed by 15-cis-phytoene synthase: 103933882, 103947408, 103954085, 103964329, 103965679.
Step 2: Prephytoene diphosphate <=> 15-cis-Phytoene. Prephytoene diphosphate <=> Diphosphate + 15-cis-Phytoene (R04218, EC 2.5.1.32). Catalysed by 15-cis-phytoene synthase: 103933882, 103947408, 103954085, 103964329, 103965679.
Step 3: 15-cis-Phytoene <=> 15,9'-dicis-Phytofluene. 15-cis-Phytoene + Plastoquinone <=> 15,9'-dicis-Phytofluene + Plastoquinol (R09653, EC 1.3.5.5). Catalysed by 15-cis-phytoene desaturase: 103960366.
Step 4: 15,9'-dicis-Phytofluene <=> 9,15,9'-tricis-zeta-Carotene. 15,9'-dicis-Phytofluene + Plastoquinone <=> 9,15,9'-tricis-zeta-Carotene + Plastoquinol (R09654, EC 1.3.5.5). Catalysed by 15-cis-phytoene desaturase: 103960366.
Step 5: 9,15,9'-tricis-zeta-Carotene <=> 9,9'-dicis-zeta-Carotene (R09655, EC 5.2.1.12). Catalysed by zeta-carotene isomerase: 103960405.
Step 6: 9,9'-dicis-zeta-Carotene <=> 7,9,9'-tricis-Neurosporene. 9,9'-dicis-zeta-Carotene + Quinone <=> 7,9,9'-tricis-Neurosporene + Hydroquinone (R09656, EC 1.3.5.6). Catalysed by zeta-carotene desaturase: 103954429.
Step 7: 7,9,9'-tricis-Neurosporene <=> 7,9,7',9'-tetracis-Lycopene. 7,9,9'-tricis-Neurosporene + Quinone <=> 7,9,7',9'-tetracis-Lycopene + Hydroquinone (R09658, EC 1.3.5.6). Catalysed by zeta-carotene desaturase: 103954429.
Step 8: 7,9,7',9'-tetracis-Lycopene <=> Lycopene (R07512, EC 5.2.1.13). Catalysed by prolycopene isomerase: 103940205.
Step 9: From the product of step 2: 15-cis-Phytoene <=> all-trans-Phytofluene. Reaction R09692. No gene is listed for this step.
Step 10: all-trans-Phytofluene <=> all-trans-zeta-Carotene. all-trans-Phytofluene + Acceptor <=> all-trans-zeta-Carotene + Reduced acceptor (R04787, EC 1.3.5.5). Catalysed by 15-cis-phytoene desaturase: 103960366.
Step 11: all-trans-zeta-Carotene <=> all-trans-Neurosporene. all-trans-zeta-Carotene + Reduced acceptor + Oxygen <=> all-trans-Neurosporene + 2 H2O + Acceptor (R04798, EC 1.3.5.6). Catalysed by zeta-carotene desaturase: 103954429.
Step 12: all-trans-Neurosporene <=> Lycopene. all-trans-Neurosporene + Reduced acceptor + Oxygen <=> Lycopene + Acceptor + 2 H2O (R04800, EC 1.3.5.6). Catalysed by zeta-carotene desaturase: 103954429.

[Histidine biosynthesis, PRPP => histidine (module M00026, complete in this genome)]
Step 1: 5-Phospho-alpha-D-ribose 1-diphosphate <=> 1-(5-Phospho-D-ribosyl)-ATP. 1-(5-Phospho-D-ribosyl)-ATP + Diphosphate <=> ATP + 5-Phospho-alpha-D-ribose 1-diphosphate (R01071, EC 2.4.2.17). Catalysed by ATP phosphoribosyltransferase: 103934810, 103951123, 103957900.
Step 2: 1-(5-Phospho-D-ribosyl)-ATP <=> Phosphoribosyl-AMP. 1-(5-Phospho-D-ribosyl)-ATP + H2O <=> Phosphoribosyl-AMP + Diphosphate (R04035, EC 3.6.1.31). Catalysed by phosphoribosyl-AMP cyclohydrolase / phosphoribosyl-ATP pyrophosphohydrolase: 103930643, 103934311, 103948885.
Step 3: Phosphoribosyl-AMP <=> 5-(5-Phospho-D-ribosylaminoformimino)-1-(5-phosphoribosyl)-imidazole-4-carboxamide. Phosphoribosyl-AMP + H2O <=> 5-(5-Phospho-D-ribosylaminoformimino)-1-(5-phosphoribosyl)-imidazole-4-carboxamide (R04037, EC 3.5.4.19). Catalysed by phosphoribosyl-AMP cyclohydrolase / phosphoribosyl-ATP pyrophosphohydrolase: 103930643, 103934311, 103948885.
Step 4: 5-(5-Phospho-D-ribosylaminoformimino)-1-(5-phosphoribosyl)-imidazole-4-carboxamide <=> N-(5'-Phospho-D-1'-ribulosylformimino)-5-amino-1-(5''-phospho-D-ribosyl)-4-imidazolecarboxamide (R04640, EC 5.3.1.16). Catalysed by phosphoribosylformimino-5-aminoimidazole carboxamide ribotide isomerase: 103929466, 103963608.
Step 5: N-(5'-Phospho-D-1'-ribulosylformimino)-5-amino-1-(5''-phospho-D-ribosyl)-4-imidazolecarboxamide <=> D-erythro-1-(Imidazol-4-yl)glycerol 3-phosphate. N-(5'-Phospho-D-1'-ribulosylformimino)-5-amino-1-(5''-phospho-D-ribosyl)-4-imidazolecarboxamide + L-Glutamine <=> D-erythro-1-(Imidazol-4-yl)glycerol 3-phosphate + 1-(5'-Phosphoribosyl)-5-amino-4-imidazolecarboxamide + L-Glutamate (R04558, EC 4.3.2.10). Catalysed by imidazole glycerol-phosphate synthase: 103951387.
Step 6: D-erythro-1-(Imidazol-4-yl)glycerol 3-phosphate <=> 3-(Imidazol-4-yl)-2-oxopropyl phosphate. D-erythro-1-(Imidazol-4-yl)glycerol 3-phosphate <=> 3-(Imidazol-4-yl)-2-oxopropyl phosphate + H2O (R03457, EC 4.2.1.19). Catalysed by imidazoleglycerol-phosphate dehydratase: 103935987, 103959220.
Step 7: 3-(Imidazol-4-yl)-2-oxopropyl phosphate <=> L-Histidinol phosphate. L-Histidinol phosphate + 2-Oxoglutarate <=> 3-(Imidazol-4-yl)-2-oxopropyl phosphate + L-Glutamate (R03243, EC 2.6.1.9). Catalysed by histidinol-phosphate aminotransferase: 103944280, 103955216, 103956391, 103963645.
Step 8: L-Histidinol phosphate <=> L-Histidinol. L-Histidinol phosphate + H2O <=> L-Histidinol + Orthophosphate (R03013, EC 3.1.3.15). Catalysed by inositol-phosphate phosphatase / L-galactose 1-phosphate phosphatase / histidinol-phosphatase: 103939855, 103962046.
Step 9: L-Histidinol <=> L-Histidinal. L-Histidinol + NAD+ <=> L-Histidinal + NADH + H+ (R03012, EC 1.1.1.23). Catalysed by histidinol dehydrogenase: 103952361.
Step 10: L-Histidinal <=> L-Histidine. L-Histidinal + H2O + NAD+ <=> L-Histidine + NADH + H+ (R01163, EC 1.1.1.23). Catalysed by histidinol dehydrogenase: 103952361.

[Methionine salvage pathway (module M00034, complete in this genome)]
Step 1: L-Methionine <=> S-Adenosyl-L-methionine. Orthophosphate + Diphosphate + S-Adenosyl-L-methionine <=> ATP + L-Methionine + H2O (R00177, EC 2.5.1.6). Catalysed by S-adenosylmethionine synthetase: 103928245, 103944677, 103950307, 103953083, 103955322, 103955858, 103956841, 103965676.
Step 2: S-Adenosyl-L-methionine <=> S-Adenosylmethioninamine. S-Adenosyl-L-methionine + H+ <=> S-Adenosylmethioninamine + CO2 (R00178, EC 4.1.1.50). Catalysed by S-adenosylmethionine decarboxylase: 103932116, 103943565, 103947322, 103962701, 103966823.
Step 3: S-Adenosylmethioninamine <=> 5'-Methylthioadenosine. S-Adenosylmethioninamine + Putrescine <=> 5'-Methylthioadenosine + Spermidine (R01920, EC 2.5.1.16). Catalysed by spermidine synthase: 103943416, 103953512, 103967225.
Step 4: 5'-Methylthioadenosine <=> 5-Methylthio-D-ribose. 5'-Methylthioadenosine + H2O <=> Adenine + 5-Methylthio-D-ribose (R01401, EC 3.2.2.16). Catalysed by 5'-methylthioadenosine nucleosidase: 103930328, 103942490, 103958479.
Step 5: 5-Methylthio-D-ribose <=> S-Methyl-5-thio-D-ribose 1-phosphate. ATP + 5-Methylthio-D-ribose <=> ADP + S-Methyl-5-thio-D-ribose 1-phosphate (R04143, EC 2.7.1.100). Catalysed by 5-methylthioribose kinase: 103939197, 103959495, 103959497, 103967295.
Step 6: S-Methyl-5-thio-D-ribose 1-phosphate <=> S-Methyl-5-thio-D-ribulose 1-phosphate (R04420, EC 5.3.1.23). Catalysed by methylthioribose-1-phosphate isomerase: 103929697, 103950258.
Step 7: S-Methyl-5-thio-D-ribulose 1-phosphate <=> 2,3-Diketo-5-methylthiopentyl-1-phosphate. S-Methyl-5-thio-D-ribulose 1-phosphate <=> 2,3-Diketo-5-methylthiopentyl-1-phosphate + H2O (R07392, EC 4.2.1.109). Catalysed by methylthioribulose 1-phosphate dehydratase / enolase-phosphatase E1: 103947667.
Step 8: 2,3-Diketo-5-methylthiopentyl-1-phosphate <=> 2-Hydroxy-3-keto-5-methylthiopentenyl-1-phosphate. Reaction R07393. No gene is listed for this step.
Step 9: 2-Hydroxy-3-keto-5-methylthiopentenyl-1-phosphate <=> 1,2-Dihydroxy-5-(methylthio)pent-1-en-3-one. Reaction R07394. No gene is listed for this step.
Alternative to steps 8-9: 2,3-Diketo-5-methylthiopentyl-1-phosphate <=> 1,2-Dihydroxy-5-(methylthio)pent-1-en-3-one. 2,3-Diketo-5-methylthiopentyl-1-phosphate + H2O <=> 1,2-Dihydroxy-5-(methylthio)pent-1-en-3-one + Orthophosphate (R07395, EC 3.1.3.77). Catalysed by methylthioribulose 1-phosphate dehydratase / enolase-phosphatase E1: 103947667.
Step 10: 1,2-Dihydroxy-5-(methylthio)pent-1-en-3-one <=> 4-Methylthio-2-oxobutanoic acid. 1,2-Dihydroxy-5-(methylthio)pent-1-en-3-one + Oxygen <=> 4-Methylthio-2-oxobutanoic acid + Formate (R07364, EC 1.13.11.54). Catalysed by 1,2-dihydroxy-3-keto-5-methylthiopentene dioxygenase: 103935869, 103961142, 103964742.
Step 11: 4-Methylthio-2-oxobutanoic acid => L-Methionine. 4-Methylthio-2-oxobutanoic acid + L-Glutamate <=> L-Methionine + 2-Oxoglutarate (R07396, EC 2.6.1.5). Catalysed by tyrosine aminotransferase: 103932694, 103945451, 103945452. Alternatively: L-Glutamine + 4-Methylthio-2-oxobutanoic acid <=> 2-Oxoglutaramate + L-Methionine (R12507, EC 2.6.1.117). Catalysed by L-glutamine---4-(methylsulfanyl)-2-oxobutanoate aminotransferase: 103932956, 103935994.

[Riboflavin biosynthesis, plants and bacteria, GTP => riboflavin/FMN/FAD (module M00125, complete in this genome)]
Step 1: GTP <=> 2,5-Diamino-6-(5-phospho-D-ribosylamino)pyrimidin-4(3H)-one. GTP + 4 H2O <=> Formate + 2,5-Diamino-6-(5-phospho-D-ribosylamino)pyrimidin-4(3H)-one + 2 Orthophosphate (R00425, EC 3.5.4.25). Catalysed by 3,4-dihydroxy 2-butanone 4-phosphate synthase / GTP cyclohydrolase II: 103929052, 103948948, 103955643.
Step 2: 2,5-Diamino-6-(5-phospho-D-ribosylamino)pyrimidin-4(3H)-one <=> 5-Amino-6-(5'-phosphoribosylamino)uracil. 2,5-Diamino-6-(5-phospho-D-ribosylamino)pyrimidin-4(3H)-one + H2O <=> 5-Amino-6-(5'-phosphoribosylamino)uracil + Ammonia (R03459, EC 3.5.4.26). Catalysed by diaminohydroxyphosphoribosylaminopyrimidine deaminase / 5-amino-6-(5-phosphoribosylamino)uracil reductase: 103929370, 103932495, 103965507.
Step 3: 5-Amino-6-(5'-phosphoribosylamino)uracil <=> 5-Amino-6-(5'-phospho-D-ribitylamino)uracil. 5-Amino-6-(5'-phospho-D-ribitylamino)uracil + NADP+ <=> 5-Amino-6-(5'-phosphoribosylamino)uracil + NADPH + H+ (R03458, EC 1.1.1.193). Catalysed by diaminohydroxyphosphoribosylaminopyrimidine deaminase / 5-amino-6-(5-phosphoribosylamino)uracil reductase: 103929370, 103932495, 103965507.
Step 4: 5-Amino-6-(5'-phospho-D-ribitylamino)uracil <=> 5-Amino-6-(1-D-ribitylamino)uracil. 5-Amino-6-(5'-phospho-D-ribitylamino)uracil + H2O <=> 5-Amino-6-(1-D-ribitylamino)uracil + Orthophosphate (R07280, EC 3.1.3.104). Catalysed by FMN hydrolase / 5-amino-6-(5-phospho-D-ribitylamino)uracil phosphatase: 103930384, 103938547; 5-amino-6-(5-phospho-D-ribitylamino)uracil phosphatase: 103954844, 103954846, 103954849.
Step 5: New starting compound: D-Ribulose 5-phosphate <=> L-3,4-Dihydroxybutan-2-one 4-phosphate. D-Ribulose 5-phosphate <=> L-3,4-Dihydroxybutan-2-one 4-phosphate + Formate (R07281, EC 4.1.99.12). Catalysed by 3,4-dihydroxy 2-butanone 4-phosphate synthase / GTP cyclohydrolase II: 103929052, 103948948, 103955643.
Step 6: 5-Amino-6-(1-D-ribitylamino)uracil + L-3,4-Dihydroxybutan-2-one 4-phosphate <=> 6,7-Dimethyl-8-(D-ribityl)lumazine. 5-Amino-6-(1-D-ribitylamino)uracil + L-3,4-Dihydroxybutan-2-one 4-phosphate <=> 6,7-Dimethyl-8-(D-ribityl)lumazine + 2 H2O + Orthophosphate (R04457, EC 2.5.1.78). Catalysed by 6,7-dimethyl-8-ribityllumazine synthase: 103935620.
Step 7: 6,7-Dimethyl-8-(D-ribityl)lumazine <=> Riboflavin. 2 6,7-Dimethyl-8-(D-ribityl)lumazine <=> Riboflavin + 5-Amino-6-(1-D-ribitylamino)uracil (R00066, EC 2.5.1.9). Catalysed by riboflavin synthase: 103933999, 103948530, 103948553.
Step 8: Riboflavin <=> FMN. ATP + Riboflavin <=> ADP + FMN (R00549, EC 2.7.1.26). Catalysed by riboflavin kinase / FMN hydrolase: 103940056, 103945417, 103947927, 103964097.
Step 9: FMN <=> FAD. ATP + FMN <=> Diphosphate + FAD (R00161, EC 2.7.7.2). Catalysed by FAD synthetase: 103943227.

[Leucine degradation, leucine => acetoacetate + acetyl-CoA (module M00036, complete in this genome)]
Step 1: L-Leucine <=> 4-Methyl-2-oxopentanoate. L-Leucine + 2-Oxoglutarate <=> 4-Methyl-2-oxopentanoate + L-Glutamate (R01090, EC 2.6.1.42). Catalysed by branched-chain amino acid aminotransferase: 103929662, 103931259, 103934180, 103934193, 103934343, 103938255, 103951662, 103951671, 103967066, 103967076, 103967077.
Step 2: 4-Methyl-2-oxopentanoate + Enzyme N6-(lipoyl)lysine => [Dihydrolipoyllysine-residue (2-methylpropanoyl)transferase] S-(3-methylbutanoyl)dihydrolipoyllysine. 4-Methyl-2-oxopentanoate + Thiamin diphosphate <=> 3-Methyl-1-hydroxybutyl-ThPP + CO2 (R07601, EC 1.2.4.4). Catalysed by 2-oxoisovalerate dehydrogenase E1 component subunit alpha: 103946828; 2-oxoisovalerate dehydrogenase E1 component subunit beta: 103931444, 103964850. Then: 3-Methyl-1-hydroxybutyl-ThPP + Enzyme N6-(lipoyl)lysine <=> [Dihydrolipoyllysine-residue (2-methylpropanoyl)transferase] S-(3-methylbutanoyl)dihydrolipoyllysine + Thiamin diphosphate (R07602, EC 1.2.4.4). Catalysed by 2-oxoisovalerate dehydrogenase E1 component subunit alpha: 103946828; 2-oxoisovalerate dehydrogenase E1 component subunit beta: 103931444, 103964850.
Step 3: [Dihydrolipoyllysine-residue (2-methylpropanoyl)transferase] S-(3-methylbutanoyl)dihydrolipoyllysine <=> 3-Methylbutanoyl-CoA + Enzyme N6-(dihydrolipoyl)lysine. 3-Methylbutanoyl-CoA + Enzyme N6-(dihydrolipoyl)lysine <=> CoA + [Dihydrolipoyllysine-residue (2-methylpropanoyl)transferase] S-(3-methylbutanoyl)dihydrolipoyllysine (R04097, EC 2.3.1.168). Catalysed by 2-oxoisovalerate dehydrogenase E2 component (dihydrolipoyl transacylase): 103943684.
Step 4: Enzyme N6-(dihydrolipoyl)lysine <=> Enzyme N6-(lipoyl)lysine. Enzyme N6-(dihydrolipoyl)lysine + NAD+ <=> Enzyme N6-(lipoyl)lysine + NADH + H+ (R07618, EC 1.8.1.4). Catalysed by dihydrolipoyl dehydrogenase: 103940492, 103959321, 103961256.
Step 5: From the product of step 3: 3-Methylbutanoyl-CoA <=> 3-Methylcrotonyl-CoA. 3-Methylbutanoyl-CoA + FAD <=> 3-Methylcrotonyl-CoA + FADH2 (R04095, EC 1.3.8.4, 1.3.8.7). Catalysed by acyl-CoA dehydrogenase: 103943694; isovaleryl-CoA dehydrogenase: 103938725.
Step 6: 3-Methylcrotonyl-CoA <=> 3-Methylglutaconyl-CoA. ATP + 3-Methylcrotonyl-CoA + HCO3- <=> ADP + Orthophosphate + 3-Methylglutaconyl-CoA (R04138, EC 6.4.1.4). Catalysed by 3-methylcrotonyl-CoA carboxylase alpha subunit: 103957205; 3-methylcrotonyl-CoA carboxylase beta subunit: 103937995.
Step 7: 3-Methylglutaconyl-CoA <=> (S)-3-Hydroxy-3-methylglutaryl-CoA. (S)-3-Hydroxy-3-methylglutaryl-CoA <=> 3-Methylglutaconyl-CoA + H2O (R02085, EC 4.2.1.18). Catalysed by methylglutaconyl-CoA hydratase: 103926611.
Step 8: (S)-3-Hydroxy-3-methylglutaryl-CoA <=> Acetoacetate. (S)-3-Hydroxy-3-methylglutaryl-CoA <=> Acetyl-CoA + Acetoacetate (R01360, EC 4.1.3.4). Catalysed by hydroxymethylglutaryl-CoA lyase: 103930143, 103935502, 103939999.

[Lysine biosynthesis, DAP aminotransferase pathway, aspartate => lysine (module M00527, complete in this genome)]
Step 1: L-Aspartate <=> 4-Phospho-L-aspartate. ATP + L-Aspartate <=> ADP + 4-Phospho-L-aspartate (R00480, EC 2.7.2.4). Catalysed by aspartate kinase: 103950412, 103966587; bifunctional aspartokinase / homoserine dehydrogenase 1: 103956555.
Step 2: 4-Phospho-L-aspartate <=> L-Aspartate 4-semialdehyde. L-Aspartate 4-semialdehyde + Orthophosphate + NADP+ <=> 4-Phospho-L-aspartate + NADPH + H+ (R02291, EC 1.2.1.11). Catalysed by aspartate-semialdehyde dehydrogenase: 103943087, 103947185.
Step 3: L-Aspartate 4-semialdehyde <=> (2S,4S)-4-Hydroxy-2,3,4,5-tetrahydrodipicolinate. L-Aspartate 4-semialdehyde + Pyruvate <=> (2S,4S)-4-Hydroxy-2,3,4,5-tetrahydrodipicolinate + H2O (R10147, EC 4.3.3.7). Catalysed by 4-hydroxy-tetrahydrodipicolinate synthase: 103967706.
Step 4: (2S,4S)-4-Hydroxy-2,3,4,5-tetrahydrodipicolinate <=> 2,3,4,5-Tetrahydrodipicolinate. 2,3,4,5-Tetrahydrodipicolinate + NAD+ + H2O <=> (2S,4S)-4-Hydroxy-2,3,4,5-tetrahydrodipicolinate + NADH + H+ (R04198, EC 1.17.1.8). Catalysed by 4-hydroxy-tetrahydrodipicolinate reductase: 103935621. Alternatively: 2,3,4,5-Tetrahydrodipicolinate + NADP+ + H2O <=> (2S,4S)-4-Hydroxy-2,3,4,5-tetrahydrodipicolinate + NADPH + H+ (R04199, EC 1.17.1.8). Catalysed by 4-hydroxy-tetrahydrodipicolinate reductase: 103935621.
Step 5: 2,3,4,5-Tetrahydrodipicolinate <=> LL-2,6-Diaminoheptanedioate. LL-2,6-Diaminoheptanedioate + 2-Oxoglutarate <=> 2,3,4,5-Tetrahydrodipicolinate + L-Glutamate + H2O (R07613, EC 2.6.1.83). Catalysed by LL-diaminopimelate aminotransferase: 103938251, 103952583, 103952609, 103967060, 103968032.
Step 6: LL-2,6-Diaminoheptanedioate <=> meso-2,6-Diaminoheptanedioate (R02735, EC 5.1.1.7). Catalysed by diaminopimelate epimerase: 103933567, 103963546.
Step 7: meso-2,6-Diaminoheptanedioate <=> L-Lysine. meso-2,6-Diaminoheptanedioate <=> L-Lysine + CO2 (R00451, EC 4.1.1.20). Catalysed by diaminopimelate decarboxylase: 103967123.

[Deoxyribonucleotide biosynthesis, ADP/GDP/CDP/UDP => dATP/dGTP/dCTP/dUTP (module M00053, complete in this genome)]
Step 1: ADP <=> dADP. dADP + Thioredoxin disulfide + H2O <=> Thioredoxin + ADP (R02017, EC 1.17.4.1). Catalysed by ribonucleoside-diphosphate reductase subunit M1: 103961828; ribonucleoside-diphosphate reductase subunit M2: 103936774, 103941832, 103941838, 103943543, 103955618, 103960882.
Step 2: dADP <=> dATP. ATP + dADP <=> ADP + dATP (R01137, EC 2.7.4.6). Catalysed by nucleoside-diphosphate kinase: 103929117, 103933915, 103949232, 103950053, 103962247.
Step 3: New starting compound: GDP <=> dGDP. dGDP + Thioredoxin disulfide + H2O <=> GDP + Thioredoxin (R02019, EC 1.17.4.1). Catalysed by ribonucleoside-diphosphate reductase subunit M1: 103961828; ribonucleoside-diphosphate reductase subunit M2: 103936774, 103941832, 103941838, 103943543, 103955618, 103960882.
Step 4: dGDP <=> dGTP. ATP + dGDP <=> ADP + dGTP (R01857, EC 2.7.4.6). Catalysed by nucleoside-diphosphate kinase: 103929117, 103933915, 103949232, 103950053, 103962247.
Step 5: New starting compound: CDP <=> dCDP. dCDP + Thioredoxin disulfide + H2O <=> Thioredoxin + CDP (R02024, EC 1.17.4.1). Catalysed by ribonucleoside-diphosphate reductase subunit M1: 103961828; ribonucleoside-diphosphate reductase subunit M2: 103936774, 103941832, 103941838, 103943543, 103955618, 103960882.
Step 6: dCDP <=> dCTP. ATP + dCDP <=> ADP + dCTP (R02326, EC 2.7.4.6). Catalysed by nucleoside-diphosphate kinase: 103929117, 103933915, 103949232, 103950053, 103962247.
Step 7: New starting compound: UDP <=> dUDP. dUDP + Thioredoxin disulfide + H2O <=> Thioredoxin + UDP (R02018, EC 1.17.4.1). Catalysed by ribonucleoside-diphosphate reductase subunit M1: 103961828; ribonucleoside-diphosphate reductase subunit M2: 103936774, 103941832, 103941838, 103943543, 103955618, 103960882.
Step 8: dUDP <=> dUTP. ATP + dUDP <=> ADP + dUTP (R02331, EC 2.7.4.6). Catalysed by nucleoside-diphosphate kinase: 103929117, 103933915, 103949232, 103950053, 103962247.

[Citrate cycle, first carbon oxidation, oxaloacetate => 2-oxoglutarate (module M00010, complete in this genome)]
Step 1: Oxaloacetate + Acetyl-CoA <=> Citrate. Citrate + CoA <=> Acetyl-CoA + H2O + Oxaloacetate (R00351, EC 2.3.3.1). Catalysed by citrate synthase: 103931748, 103941528, 103945808, 103954922.
Step 2: Citrate <=> Isocitrate. Citrate <=> cis-Aconitate + H2O (R01325, EC 4.2.1.3). Catalysed by aconitate hydratase: 103929578, 103936700, 103944536, 103951452, 103953436. Then: Isocitrate <=> cis-Aconitate + H2O (R01900, EC 4.2.1.3). Catalysed by aconitate hydratase: 103929578, 103936700, 103944536, 103951452, 103953436. Alternatively: Citrate <=> Isocitrate (R01324, EC 4.2.1.3). Catalysed by aconitate hydratase: 103929578, 103936700, 103944536, 103951452, 103953436.
Step 3: Isocitrate <=> 2-Oxoglutarate. Isocitrate + NADP+ <=> Oxalosuccinate + NADPH + H+ (R01899, EC 1.1.1.42). Catalysed by isocitrate dehydrogenase: 103926949, 103953293, 103956814, 103959913, 103963975, 103965830. Then: Oxalosuccinate <=> 2-Oxoglutarate + CO2 (R00268, EC 1.1.1.42). Catalysed by isocitrate dehydrogenase: 103926949, 103953293, 103956814, 103959913, 103963975, 103965830. Alternatively: Isocitrate + NADP+ <=> 2-Oxoglutarate + CO2 + NADPH + H+ (R00267, EC 1.1.1.42). Catalysed by isocitrate dehydrogenase: 103926949, 103953293, 103956814, 103959913, 103963975, 103965830. Alternatively: Isocitrate + NAD+ <=> 2-Oxoglutarate + CO2 + NADH + H+ (R00709, EC 1.1.1.41). Catalysed by isocitrate dehydrogenase (NAD+): 103929606, 103934973, 103936554, 103937711, 103942265, 103962419, 108867149.

[Ascorbate biosynthesis, plants, fructose-6P => ascorbate (module M00114, complete in this genome)]
Step 1: D-Fructose 6-phosphate <=> D-Mannose 6-phosphate. D-Mannose 6-phosphate <=> D-Fructose 6-phosphate (R00772, EC 5.3.1.8). Catalysed by mannose-6-phosphate isomerase: 103934628, 103937460, 103947117, 103947741, 103948500.
Step 2: D-Mannose 6-phosphate <=> D-Mannose 1-phosphate (R01818, EC 5.4.2.8). Catalysed by phosphomannomutase: 103939494.
Step 3: D-Mannose 1-phosphate <=> GDP-mannose. GTP + D-Mannose 1-phosphate <=> Diphosphate + GDP-mannose (R00885, EC 2.7.7.13). Catalysed by mannose-1-phosphate guanylyltransferase: 103928465, 103935842, 103942926.
Step 4: GDP-mannose <=> GDP-L-galactose (R00889, EC 5.1.3.18). Catalysed by GDP-D-mannose 3', 5'-epimerase: 103954400.
Step 5: GDP-L-galactose <=> beta-L-Galactose 1-phosphate. GDP-L-galactose + D-Mannose 1-phosphate <=> beta-L-Galactose 1-phosphate + GDP-mannose (R07678, EC 2.7.7.69). Catalysed by GDP-L-galactose phosphorylase: 103936301, 103940897, 103941667, 103951401, 103952371.
Step 6: beta-L-Galactose 1-phosphate <=> L-Galactose. beta-L-Galactose 1-phosphate + H2O <=> L-Galactose + Orthophosphate (R07674, EC 3.1.3.93). Catalysed by inositol-phosphate phosphatase / L-galactose 1-phosphate phosphatase: 103936818, 103943393, 103963758; inositol-phosphate phosphatase / L-galactose 1-phosphate phosphatase / histidinol-phosphatase: 103939855, 103962046.
Step 7: L-Galactose <=> L-Galactono-1,4-lactone. L-Galactose + NAD+ <=> L-Galactono-1,4-lactone + NADH + H+ (R07675, EC 1.1.1.316). Catalysed by L-galactose dehydrogenase: 103938180.
Step 8: L-Galactono-1,4-lactone <=> Ascorbate. L-Galactono-1,4-lactone + 2 Ferricytochrome c <=> Ascorbate + 2 Ferrocytochrome c + 2 H+ (R00640, EC 1.3.2.3). Catalysed by L-galactono-1,4-lactone dehydrogenase: 103933975, 103940638.

[Methionine biosynthesis, aspartate => homoserine => methionine (module M00017, complete in this genome)]
Step 1: L-Aspartate <=> 4-Phospho-L-aspartate. Reaction R00480 (103950412, 103966587, 103956555), as in step 1 of module M00527.
Step 2: 4-Phospho-L-aspartate <=> L-Aspartate 4-semialdehyde. Reaction R02291 (103943087, 103947185), as in step 2 of module M00527.
Step 3: L-Aspartate 4-semialdehyde <=> L-Homoserine. L-Homoserine + NAD+ <=> L-Aspartate 4-semialdehyde + NADH + H+ (R01773, EC 1.1.1.3). Catalysed by bifunctional aspartokinase / homoserine dehydrogenase 1: 103956555. Alternatively: L-Homoserine + NADP+ <=> L-Aspartate 4-semialdehyde + NADPH + H+ (R01775, EC 1.1.1.3). Catalysed by bifunctional aspartokinase / homoserine dehydrogenase 1: 103956555.
Step 4: L-Homoserine <=> O-Succinyl-L-homoserine. Reaction R01777. No gene is listed for this step.
Step 5: O-Succinyl-L-homoserine <=> L-Cystathionine. Reaction R03260. No gene is listed for this step.
Step 6: From the product of step 3: L-Homoserine <=> O-Phospho-L-homoserine. ATP + L-Homoserine <=> ADP + O-Phospho-L-homoserine (R01771, EC 2.7.1.39). Catalysed by homoserine kinase: 103926707, 103932880, 103933525.
Step 7: O-Phospho-L-homoserine <=> L-Cystathionine. O-Phospho-L-homoserine + L-Cysteine <=> L-Cystathionine + Orthophosphate (R13363, EC 2.5.1.160). Catalysed by plant cystathionine gamma-synthase: 103951044.
Step 8: L-Cystathionine <=> L-Homocysteine. L-Cystathionine + H2O <=> L-Homocysteine + Ammonia + Pyruvate (R01286, EC 4.4.1.13). Catalysed by cysteine-S-conjugate beta-lyase: 103931779, 103932162.
Step 9: L-Homocysteine <=> L-Methionine. 5-Methyltetrahydropteroyltri-L-glutamate + L-Homocysteine <=> Tetrahydropteroyltri-L-glutamate + L-Methionine (R04405, EC 2.1.1.14). Catalysed by 5-methyltetrahydropteroyltriglutamate--homocysteine methyltransferase: 103937982, 103944383, 103956242.

[Gibberellin A12 biosynthesis, plants, GAPP => GA12 (module M00927, complete in this genome)]
Step 1: Geranylgeranyl diphosphate <=> ent-Copalyl diphosphate (R02068, EC 5.5.1.13). Catalysed by ent-copalyl diphosphate synthase: 103957280, 103960128.
